myb71_corrected (jotech/gapseq): Fatty acid biosynthesis
Organism: an organism or community that the file does not name
28 reactions and 36 genes.
The model file names no subsystems; reactions are grouped by the subsystem or pathway that their identifiers have in BiGG, VMH, KEGG or MetaCyc, so a group may be only a fragment of its pathway.

- NADH + 2 H+ + (2E)-Dodecenoyl-[acp] -> NAD + Dodecanoyl-ACP in the cytosol_0. Dodecanoyl acyl carrier protein malonyl CoA C acyltransferasedecarboxylating oxoacyl and enoyl reducing (EC 1.3.1.9, 2.3.1.86), encoded by (fig|6666666.289771.peg.493) or (fig|6666666.289771.peg.2901).
- Dodecanoyl-ACP + Malonyl-acyl-carrierprotein- -> CO2 + 3-oxotetradecanoyl-acp + ACP in the cytosol_0. dodecanoyl acyl carrier protein malonyl acyl carrier protein C acyltransferase decarboxylating (EC 2.3.1.179, 2.3.1.180, 2.3.1.41), encoded by (((fig|6666666.289771.peg.1126) or (fig|6666666.289771.peg.533) or (fig|6666666.289771.peg.2999)) and ((fig|6666666.289771.peg.4946) or (fig|6666666.289771.peg.916))) or (fig|6666666.289771.peg.2902) or ((fig|6666666.289771.peg.783) or (fig|6666666.289771.peg.782)).
- NADP + HMA <-> NADPH + 3-oxotetradecanoyl-acp in the cytosol_0. 3R 3 Hydroxytetradecanoyl acyl carrier protein NADP plus oxidoreductase (EC 1.1.1.100, 2.3.1.85, 2.3.1.86), encoded by (fig|6666666.289771.peg.3823) or (fig|6666666.289771.peg.3000) or (fig|6666666.289771.peg.4973) or (fig|6666666.289771.peg.968) or (fig|6666666.289771.peg.967) or (fig|6666666.289771.peg.4821) or (fig|6666666.289771.peg.922) or (fig|6666666.289771.peg.4571) or (fig|6666666.289771.peg.531) or (fig|6666666.289771.peg.1233) or (fig|6666666.289771.peg.2743) or (fig|6666666.289771.peg.1854) or (fig|6666666.289771.peg.3737) or (fig|6666666.289771.peg.4534) or (fig|6666666.289771.peg.4972) or (fig|6666666.289771.peg.3315) or (fig|6666666.289771.peg.3003) or (fig|6666666.289771.peg.2740) or (fig|6666666.289771.peg.1500) or (fig|6666666.289771.peg.2405) or (fig|6666666.289771.peg.2266).
- CoA + H+ + hexadecanoyl-acp <-> Palmitoyl-CoA + ACP in the cytosol_0. Acyl carrier protein acetyltransferase, encoded by fig|6666666.289771.peg.530.
- H+ + Malonyl-CoA + ACP -> CoA + Malonyl-acyl-carrierprotein- in the cytosol_0. Malonyl CoA acyl carrier protein S malonyltransferase (EC 2.3.1.39, 2.3.1.85, 2.3.1.86), encoded by fig|6666666.289771.peg.530.
- Butyryl-ACP + Malonyl-acyl-carrierprotein- -> CO2 + 3-Oxohexanoyl-[acp] + ACP in the cytosol_0. butyryl acyl carrier protein malonyl acyl carrier protein C acyltransferase decarboxylating (EC 2.3.1.179, 2.3.1.180, 2.3.1.41), encoded by (((fig|6666666.289771.peg.916) or (fig|6666666.289771.peg.4946)) and ((fig|6666666.289771.peg.533) or (fig|6666666.289771.peg.1126) or (fig|6666666.289771.peg.2999))) or (fig|6666666.289771.peg.2902) or ((fig|6666666.289771.peg.782) or (fig|6666666.289771.peg.783)).
- NADP + D-3-Hydroxyhexanoyl-[acp] <-> NADPH + 3-Oxohexanoyl-[acp] in the cytosol_0. (3R)-3-Hydroxyhexanoyl-[acyl-carrier-protein]:NADP+ oxidoreductase (EC 1.1.1.100, 2.3.1.85, 2.3.1.86), encoded by (fig|6666666.289771.peg.4973) or (fig|6666666.289771.peg.4821) or (fig|6666666.289771.peg.967) or (fig|6666666.289771.peg.968) or (fig|6666666.289771.peg.3823) or (fig|6666666.289771.peg.3000) or (fig|6666666.289771.peg.4972) or (fig|6666666.289771.peg.4534) or (fig|6666666.289771.peg.1500) or (fig|6666666.289771.peg.2740) or (fig|6666666.289771.peg.2405) or (fig|6666666.289771.peg.2266) or (fig|6666666.289771.peg.3315) or (fig|6666666.289771.peg.3003) or (fig|6666666.289771.peg.4571) or (fig|6666666.289771.peg.531) or (fig|6666666.289771.peg.1233) or (fig|6666666.289771.peg.922) or (fig|6666666.289771.peg.3737) or (fig|6666666.289771.peg.2743) or (fig|6666666.289771.peg.1854).
- Acetyl-CoA + ACP <-> CoA + Acetyl-ACP in the cytosol_0. acetyl-CoA:[acyl-carrier-protein] S-acetyltransferase (EC 2.3.1.179, 2.3.1.180, 2.3.1.38), encoded by ((fig|6666666.289771.peg.2999) or (fig|6666666.289771.peg.533) or (fig|6666666.289771.peg.1126)) and ((fig|6666666.289771.peg.916) or (fig|6666666.289771.peg.4946)).
- Malonyl-acyl-carrierprotein- + Acetyl-ACP -> CO2 + Acetoacetyl-ACP + ACP in the cytosol_0. Acyl acyl carrier protein malonyl acyl carrier protein C acyltransferase decarboxylating (EC 2.3.1.179, 2.3.1.180, 2.3.1.41), encoded by (((fig|6666666.289771.peg.4946) or (fig|6666666.289771.peg.916)) and ((fig|6666666.289771.peg.533) or (fig|6666666.289771.peg.1126) or (fig|6666666.289771.peg.2999))) or (fig|6666666.289771.peg.2902) or ((fig|6666666.289771.peg.782) or (fig|6666666.289771.peg.783)).
- NADP + (R)-3-Hydroxybutanoyl-[acyl-carrier protein] <-> NADPH + Acetoacetyl-ACP in the cytosol_0. (3R)-3-Hydroxybutanoyl-[acyl-carrier protein]:NADP+ oxidoreductase (EC 1.1.1.100, 2.3.1.85, 2.3.1.86), encoded by (fig|6666666.289771.peg.968) or (fig|6666666.289771.peg.4821) or (fig|6666666.289771.peg.967) or (fig|6666666.289771.peg.4973) or (fig|6666666.289771.peg.3000) or (fig|6666666.289771.peg.3823) or (fig|6666666.289771.peg.3315) or (fig|6666666.289771.peg.3003) or (fig|6666666.289771.peg.2740) or (fig|6666666.289771.peg.1500) or (fig|6666666.289771.peg.2266) or (fig|6666666.289771.peg.2405) or (fig|6666666.289771.peg.4534) or (fig|6666666.289771.peg.4972) or (fig|6666666.289771.peg.2743) or (fig|6666666.289771.peg.1854) or (fig|6666666.289771.peg.3737) or (fig|6666666.289771.peg.922) or (fig|6666666.289771.peg.531) or (fig|6666666.289771.peg.4571) or (fig|6666666.289771.peg.1233).
- H+ + Hexanoyl-ACP + Malonyl-acyl-carrierprotein- -> CO2 + 3-oxooctanoyl-acp + ACP in the cytosol_0. hexanoyl acyl carrier protein malonyl acyl carrier protein C acyltransferase decarboxylating (EC 2.3.1.179, 2.3.1.180, 2.3.1.41), encoded by (((fig|6666666.289771.peg.4946) or (fig|6666666.289771.peg.916)) and ((fig|6666666.289771.peg.1126) or (fig|6666666.289771.peg.533) or (fig|6666666.289771.peg.2999))) or (fig|6666666.289771.peg.2902) or ((fig|6666666.289771.peg.782) or (fig|6666666.289771.peg.783)).
- NADP + (R)-3-Hydroxyoctanoyl-[acyl-carrier protein] <-> NADPH + H+ + 3-oxooctanoyl-acp in the cytosol_0. (3R)-3-Hydroxyoctanoyl-[acyl-carrier-protein]:NADP+ oxidoreductase (EC 1.1.1.100, 2.3.1.85, 2.3.1.86), encoded by (fig|6666666.289771.peg.4534) or (fig|6666666.289771.peg.4972) or (fig|6666666.289771.peg.3315) or (fig|6666666.289771.peg.3003) or (fig|6666666.289771.peg.2740) or (fig|6666666.289771.peg.1500) or (fig|6666666.289771.peg.2266) or (fig|6666666.289771.peg.2405) or (fig|6666666.289771.peg.922) or (fig|6666666.289771.peg.531) or (fig|6666666.289771.peg.4571) or (fig|6666666.289771.peg.1233) or (fig|6666666.289771.peg.2743) or (fig|6666666.289771.peg.1854) or (fig|6666666.289771.peg.3737) or (fig|6666666.289771.peg.4973) or (fig|6666666.289771.peg.968) or (fig|6666666.289771.peg.4821) or (fig|6666666.289771.peg.967) or (fig|6666666.289771.peg.3823) or (fig|6666666.289771.peg.3000).
- Decanoyl-ACP + Malonyl-acyl-carrierprotein- -> CO2 + 3-oxododecanoyl-acp + ACP in the cytosol_0. Decanoyl acyl carrier protein malonyl acyl carrier protein C acyltransferase decarboxylating (EC 2.3.1.179, 2.3.1.180, 2.3.1.41), encoded by (((fig|6666666.289771.peg.1126) or (fig|6666666.289771.peg.533) or (fig|6666666.289771.peg.2999)) and ((fig|6666666.289771.peg.916) or (fig|6666666.289771.peg.4946))) or (fig|6666666.289771.peg.2902) or ((fig|6666666.289771.peg.782) or (fig|6666666.289771.peg.783)).
- NADP + D-3-Hydroxydodecanoyl-[acp] <-> NADPH + 3-oxododecanoyl-acp in the cytosol_0. (3R)-3-Hydroxydodecanoyl-[acyl-carrier-protein]:NADP+ oxidoreductase (EC 1.1.1.100, 2.3.1.85, 2.3.1.86), encoded by (fig|6666666.289771.peg.968) or (fig|6666666.289771.peg.4821) or (fig|6666666.289771.peg.967) or (fig|6666666.289771.peg.4973) or (fig|6666666.289771.peg.3000) or (fig|6666666.289771.peg.3823) or (fig|6666666.289771.peg.3003) or (fig|6666666.289771.peg.3315) or (fig|6666666.289771.peg.2266) or (fig|6666666.289771.peg.2405) or (fig|6666666.289771.peg.2740) or (fig|6666666.289771.peg.1500) or (fig|6666666.289771.peg.4534) or (fig|6666666.289771.peg.4972) or (fig|6666666.289771.peg.1854) or (fig|6666666.289771.peg.2743) or (fig|6666666.289771.peg.3737) or (fig|6666666.289771.peg.922) or (fig|6666666.289771.peg.1233) or (fig|6666666.289771.peg.531) or (fig|6666666.289771.peg.4571).
- Myristoyl-ACP + Malonyl-acyl-carrierprotein- -> CO2 + 3-oxohexadecanoyl-acp + ACP in the cytosol_0. Tetradecanoyl acyl carrier protein malonyl acyl carrier protein C acyltransferase decarboxylating (EC 2.3.1.179, 2.3.1.180, 2.3.1.41), encoded by (((fig|6666666.289771.peg.4946) or (fig|6666666.289771.peg.916)) and ((fig|6666666.289771.peg.2999) or (fig|6666666.289771.peg.1126) or (fig|6666666.289771.peg.533))) or (fig|6666666.289771.peg.2902) or ((fig|6666666.289771.peg.782) or (fig|6666666.289771.peg.783)).
- NADP + R-3-hydroxypalmitoyl-acyl-carrierprotein- <-> NADPH + 3-oxohexadecanoyl-acp in the cytosol_0. (3R)-3-Hydroxypalmitoyl-[acyl-carrier-protein]:NADP+ oxidoreductase (EC 1.1.1.100, 2.3.1.85, 2.3.1.86), encoded by (fig|6666666.289771.peg.3823) or (fig|6666666.289771.peg.3000) or (fig|6666666.289771.peg.4973) or (fig|6666666.289771.peg.4821) or (fig|6666666.289771.peg.967) or (fig|6666666.289771.peg.968) or (fig|6666666.289771.peg.4571) or (fig|6666666.289771.peg.531) or (fig|6666666.289771.peg.1233) or (fig|6666666.289771.peg.922) or (fig|6666666.289771.peg.3737) or (fig|6666666.289771.peg.2743) or (fig|6666666.289771.peg.1854) or (fig|6666666.289771.peg.4972) or (fig|6666666.289771.peg.4534) or (fig|6666666.289771.peg.2740) or (fig|6666666.289771.peg.1500) or (fig|6666666.289771.peg.2266) or (fig|6666666.289771.peg.2405) or (fig|6666666.289771.peg.3003) or (fig|6666666.289771.peg.3315).
- Octanoyl-ACP + Malonyl-acyl-carrierprotein- -> CO2 + 3-oxodecanoyl-acp + ACP in the cytosol_0. Octanoyl acyl carrier protein malonyl acyl carrier protein C acyltransferase decarboxylating (EC 2.3.1.179, 2.3.1.180, 2.3.1.41), encoded by (((fig|6666666.289771.peg.1126) or (fig|6666666.289771.peg.533) or (fig|6666666.289771.peg.2999)) and ((fig|6666666.289771.peg.916) or (fig|6666666.289771.peg.4946))) or (fig|6666666.289771.peg.2902) or ((fig|6666666.289771.peg.783) or (fig|6666666.289771.peg.782)).
- NADPH + H+ + 3-oxodecanoyl-acp -> NADP + (R)-3-Hydroxydecanoyl-[acyl-carrier protein] in the cytosol_0. (3R)-3-Hydroxydecanoyl-[acyl-carrier-protein]:NADP+ oxidoreductase (EC 1.1.1.100, 2.3.1.85, 2.3.1.86), encoded by (fig|6666666.289771.peg.1233) or (fig|6666666.289771.peg.4571) or (fig|6666666.289771.peg.531) or (fig|6666666.289771.peg.922) or (fig|6666666.289771.peg.3737) or (fig|6666666.289771.peg.1854) or (fig|6666666.289771.peg.2743) or (fig|6666666.289771.peg.4972) or (fig|6666666.289771.peg.4534) or (fig|6666666.289771.peg.2405) or (fig|6666666.289771.peg.2266) or (fig|6666666.289771.peg.2740) or (fig|6666666.289771.peg.1500) or (fig|6666666.289771.peg.3003) or (fig|6666666.289771.peg.3315) or (fig|6666666.289771.peg.3823) or (fig|6666666.289771.peg.3000) or (fig|6666666.289771.peg.4973) or (fig|6666666.289771.peg.4821) or (fig|6666666.289771.peg.967) or (fig|6666666.289771.peg.968).
- NADH + 2 H+ + (2E)-Decenoyl-[acp] -> NAD + Decanoyl-ACP in the cytosol_0. Decanoyl acyl carrier protein malonyl CoA C acyltransferasedecarboxylating oxoacyl and enoyl reducing (EC 1.3.1.9, 2.3.1.86), encoded by (fig|6666666.289771.peg.2901) or (fig|6666666.289771.peg.493).
- H2O + Decanoyl-ACP -> H+ + Decanoate + ACP in the cytosol_0. fatty-acyl-ACP hydrolase (EC 3.1.2.-, 3.1.2.14), encoded by fig|6666666.289771.peg.150.
- NADH + 2 H+ + But-2-enoyl-[acyl-carrier protein] -> NAD + Butyryl-ACP in the cytosol_0. Butyryl acyl carrier protein malonyl CoA C acyltransferasedecarboxylating oxoacyl and enoyl reducing (EC 1.3.1.9, 2.3.1.86), encoded by (fig|6666666.289771.peg.2901) or (fig|6666666.289771.peg.493).
- NADH + H+ + (2E)-Octadecenoyl-[acp] -> NAD + Stearoyl-[acyl-carrier protein] in the cytosol_0. rxn07579 (EC 1.3.1.-, 1.3.1.9), encoded by (fig|6666666.289771.peg.2901) or (fig|6666666.289771.peg.493).
- NADH + H+ + (2E)-Octenoyl-[acp] -> NAD + Octanoyl-ACP in the cytosol_0. Octanoyl acyl carrier protein malonyl CoA C acyltransferasedecarboxylating oxoacyl and enoyl reducing (EC 1.3.1.9, 2.3.1.86), encoded by (fig|6666666.289771.peg.493) or (fig|6666666.289771.peg.2901).
- H2O + Octanoyl-ACP -> H+ + octanoate + ACP in the cytosol_0. fatty-acyl-ACP hydrolase (EC 3.1.2.-, 3.1.2.14), encoded by fig|6666666.289771.peg.150.
- ATP + CoA + Palmitate -> PPi + AMP + H+ + Palmitoyl-CoA in the cytosol_0. Palmitate:CoA ligase (AMP-forming) (EC 6.2.1.3), encoded by ((fig|6666666.289771.peg.652) or (fig|6666666.289771.peg.328)) or (fig|6666666.289771.peg.32).
- NADH + H+ + (2E)-Hexadecenoyl-[acp] -> NAD + hexadecanoyl-acp in the cytosol_0. Hexadecanoyl acyl carrier protein malonyl CoA C acyltransferasedecarboxylating oxoacyl and enoyl reducing (EC 1.3.1.9, 2.3.1.86), encoded by (fig|6666666.289771.peg.2901) or (fig|6666666.289771.peg.493).
- NADH + 2 H+ + (2E)-Tetradecenoyl-[acp] -> NAD + Myristoyl-ACP in the cytosol_0. Tetradecanoyl acyl carrier protein malonyl CoA C acyltransferasedecarboxylating oxoacyl and enoyl reducing (EC 1.3.1.9, 2.3.1.86), encoded by (fig|6666666.289771.peg.2901) or (fig|6666666.289771.peg.493).
- NADH + H+ + (2E)-Hexenoyl-[acp] -> NAD + Hexanoyl-ACP in the cytosol_0. Hexanoyl acyl carrier protein malonyl CoA C acyltransferasedecarboxylating oxoacyl and enoyl reducing (EC 1.3.1.9, 2.3.1.86), encoded by (fig|6666666.289771.peg.2901) or (fig|6666666.289771.peg.493).

Genes: fig|6666666.289771.peg.916, fig|6666666.289771.peg.4946, fig|6666666.289771.peg.533, fig|6666666.289771.peg.1126, fig|6666666.289771.peg.2999, fig|6666666.289771.peg.2902, fig|6666666.289771.peg.782, fig|6666666.289771.peg.783, fig|6666666.289771.peg.493, fig|6666666.289771.peg.2901, fig|6666666.289771.peg.530, fig|6666666.289771.peg.3823, fig|6666666.289771.peg.3000, fig|6666666.289771.peg.4973, fig|6666666.289771.peg.4821, fig|6666666.289771.peg.967, fig|6666666.289771.peg.968, fig|6666666.289771.peg.4571, fig|6666666.289771.peg.531, fig|6666666.289771.peg.1233, fig|6666666.289771.peg.922, fig|6666666.289771.peg.3737, fig|6666666.289771.peg.2743, fig|6666666.289771.peg.1854, fig|6666666.289771.peg.4972, fig|6666666.289771.peg.4534, fig|6666666.289771.peg.2740, fig|6666666.289771.peg.1500, fig|6666666.289771.peg.2266, fig|6666666.289771.peg.2405, fig|6666666.289771.peg.3003, fig|6666666.289771.peg.3315, fig|6666666.289771.peg.150, fig|6666666.289771.peg.652, fig|6666666.289771.peg.328, fig|6666666.289771.peg.32